Serinicoccus-marinus (paromita98/RECONSTRUCTION-OF-GENOME-SCALE-METABOLIC-MODEL): anaerobic energy metabolism (invertebrates, cytosol)
Organism: Serinicoccus marinus
18 reactions and 7 genes.

1. ATP:pyruvate 2-O-phosphotransferase (rxn00148_c0), EC 2.7.1.40
   H+ + ADP + Phosphoenolpyruvate → Pyruvate + ATP  (cytosol)
   Genes: NZ_CP043808_1_1817738_1816320
   KEGG R00200; MetaNetX MNXR103371

2. L-Alanine:2-oxoglutarate aminotransferase (rxn00191_c0), EC 2.6.1.2
   2-Oxoglutarate + L-Alanine ⇌ Pyruvate + L-Glutamate  (cytosol)
   Genes: NZ_CP043808_1_2349174_2350388
   KEGG R00258; MetaNetX MNXR95698

3. L-Aspartate:2-oxoglutarate aminotransferase (rxn00260_c0), EC 2.6.1.1
   2-Oxoglutarate + L-Aspartate ⇌ L-Glutamate + Oxaloacetate  (cytosol)
   Genes: NZ_CP043808_1_2527599_2528771
   KEGG R00355; MetaNetX MNXR96079

4. L-Phenylalanine:2-oxoglutarate aminotransferase (rxn00493_c0), EC 2.6.1.1, 2.6.1.57, 2.6.1.27
   2-Oxoglutarate + L-Phenylalanine ⇌ L-Glutamate + Phenylpyruvate  (cytosol)
   Genes: NZ_CP043808_1_2527599_2528771
   MetaNetX MNXR102631

5. L-Tyrosine:2-oxoglutarate aminotransferase (rxn00527_c0), EC 2.6.1.1
   2-Oxoglutarate + L-Tyrosine ⇌ L-Glutamate + p-hydroxyphenylpyruvate  (cytosol)
   Genes: NZ_CP043808_1_2527599_2528771
   KEGG R00734; MetaNetX MNXR105000

6. L-Cysteine:2-oxoglutarate aminotransferase (rxn00647_c0), EC 2.6.1.1
   2-Oxoglutarate + L-Cysteine ⇌ L-Glutamate + Mercaptopyruvate  (cytosol)
   Genes: NZ_CP043808_1_2527599_2528771
   KEGG R00895, R00896; MetaNetX MNXR96990

7. L-Cysteate:2-oxoglutarate aminotransferase (rxn01757_c0), EC 2.6.1.1
   2-Oxoglutarate + L-Cysteate ⇌ L-Glutamate + 3-Sulfopyruvate  (cytosol)
   Genes: NZ_CP043808_1_2527599_2528771
   KEGG R02433; MetaNetX MNXR95161

8. 3-Sulfino-L-alanine:2-oxoglutarate aminotransferase (rxn01906_c0), EC 2.6.1.1
   2-Oxoglutarate + 3-Sulfinoalanine ⇌ L-Glutamate + 3-Sulfinopyruvate  (cytosol)
   Genes: NZ_CP043808_1_2527599_2528771
   KEGG R02619; MetaNetX MNXR107620

9. L-erythro-4-Hydroxyglutamate:2-oxoglutarate aminotransferase (rxn15507_c0), EC 2.6.1.1
   2-Oxoglutarate + (2S,4R)-2-amino-4-hydroxypentanedioate ⇌ L-Glutamate + (2R)-2-hydroxy-4-oxopentanedioate  (cytosol)
   Genes: NZ_CP043808_1_1246767_1247471 or NZ_CP043808_1_2527599_2528771

10. (S)-malate:NAD+ oxidoreductase (rxn00248_c0), EC 1.1.1.37
   NAD + L-Malate ⇌ H+ + NADH + Oxaloacetate  (cytosol)
   Genes: NZ_CP043808_1_2308099_2309085
   KEGG R00342; MetaNetX MNXR101439

11. alanine racemase (rxn00283_c0), EC 5.1.1.10, 5.1.1.1
   L-Alanine ⇌ D-Alanine  (cytosol)
   Genes: NZ_CP043808_1_611723_612784 or NZ_CP043808_1_773268_772597
   KEGG R00401; MetaNetX MNXR95693

12. GTP:pyruvate 2-O-phosphotransferase (rxn00304_c0), EC 2.7.1.40
   H+ + Phosphoenolpyruvate + GDP → Pyruvate + GTP  (cytosol)
   Genes: NZ_CP043808_1_1817738_1816320
   KEGG R00430; MetaNetX MNXR100460

13. CTP:pyruvate 2-O-phosphotransferase (rxn00411_c0), EC 2.7.1.40
   H+ + Phosphoenolpyruvate + CDP → Pyruvate + CTP  (cytosol)
   Genes: NZ_CP043808_1_1817738_1816320
   KEGG R00572; MetaNetX MNXR103373

14. UTP:pyruvate 2-O-phosphotransferase (rxn00460_c0), EC 2.7.1.40
   H+ + UDP + Phosphoenolpyruvate → Pyruvate + UTP  (cytosol)
   Genes: NZ_CP043808_1_1817738_1816320
   KEGG R00659; MetaNetX MNXR103372

15. ITP:pyruvate 2-O-phosphotransferase (rxn00517_c0), EC 2.7.1.40
   H+ + Phosphoenolpyruvate + IDP → Pyruvate + ITP  (cytosol)
   Genes: NZ_CP043808_1_1817738_1816320
   KEGG R00724; MetaNetX MNXR103374

16. dATP:pyruvate 2-O-phosphotransferase (rxn00840_c0), EC 2.7.1.40
   H+ + Phosphoenolpyruvate + dADP → Pyruvate + dATP  (cytosol)
   Genes: NZ_CP043808_1_1817738_1816320
   KEGG R01138; MetaNetX MNXR97145

17. dGTP:pyruvate 2-O-phosphotransferase (rxn01354_c0), EC 2.7.1.40
   H+ + Phosphoenolpyruvate + dGDP → Pyruvate + dGTP  (cytosol)
   Genes: NZ_CP043808_1_1817738_1816320
   KEGG R01858; MetaNetX MNXR95613

18. NTP:pyruvate O2-phosphotransferase (rxn01667_c0), EC 2.7.1.40
   H+ + Phosphoenolpyruvate + NDP → Pyruvate + NTP  (cytosol)
   Genes: NZ_CP043808_1_1817738_1816320
   KEGG R02320; MetaNetX MNXR107441

Genes: NZ_CP043808_1_1817738_1816320, NZ_CP043808_1_2349174_2350388, NZ_CP043808_1_2308099_2309085, NZ_CP043808_1_2527599_2528771, NZ_CP043808_1_611723_612784, NZ_CP043808_1_773268_772597, NZ_CP043808_1_1246767_1247471